tscotoductus (SophiaSantos/DesignOptimizationMicrobialCommunities), a genome-scale metabolic model of an organism or community that the file does not name: subsystems with one or two reactions
The model file names no subsystems; reactions are grouped by the subsystem or pathway that their identifiers have in BiGG, VMH, KEGG or MetaCyc, so a group may be only a fragment of its pathway.

Benzoate degradation
1. (S)-3-Hydroxybutanoyl-CoA + NADP+ <=> Acetoacetyl-CoA + NADPH + H+ (R01976__cytop)
   NADP+ + (S)-3-Hydroxybutanoyl-CoA <-> Acetoacetyl-CoA + NADPH + H+  (cytoplasmic)

C5-Branched dibasic acid metabolism
1. ATP + Itaconate + CoA <=> ADP + Orthophosphate + Itaconyl-CoA (R02404__cytop)
   Itaconate + CoA + ATP <-> ADP + Orthophosphate + Itaconyl-CoA  (cytoplasmic)

Phenylalanine metabolism
1. L-Phenylalanine + 2-Oxoglutarate <=> Phenylpyruvate + L-Glutamate (R00694__cytop)
   L-Phenylalanine + 2-Oxoglutarate <-> Phenylpyruvate + L-Glutamate  (cytoplasmic)
2. Acetaldehyde + CoA + NAD+ <=> Acetyl-CoA + NADH + H+ (R00228__cytop)
   CoA + NAD+ + Acetaldehyde <-> NADH + Acetyl-CoA + H+  (cytoplasmic)

alliin metabolism
1. Dehydroalanine + H2O => Pyruvate + Ammonia (R08698__cytop)
   Dehydroalanine + H2O -> Ammonia + Pyruvate  (cytoplasmic)

D-Alanine metabolism
1. L-Alanine <=> D-Alanine (R00401__cytop)
   L-Alanine <-> D-Alanine  (cytoplasmic)
2. ATP + 2 D-Alanine => ADP + Orthophosphate + D-Alanyl-D-alanine (R01150__cytop)
   2 D-Alanine + ATP -> ADP + Orthophosphate + D-Alanyl-D-alanine  (cytoplasmic)

beta-Alanine metabolism
1. L-Aspartate => beta-Alanine + CO2 (R00489__cytop)
   L-Aspartate -> beta-Alanine + CO2  (cytoplasmic)
2. ATP + (R)-Pantoate + beta-Alanine => AMP + Diphosphate + Pantothenate (R02473__cytop)
   beta-Alanine + (R)-Pantoate + ATP -> Diphosphate + Pantothenate + AMP  (cytoplasmic)

fatty acid elongation -- saturated
1. NADPH + H+ + 3-Oxoacyl-[acyl-carrier protein] => (3R)-3-Hydroxyacyl-[acyl-carrier protein] + NADP+ (R02767__cytop)
   NADPH + 3-Oxoacyl-[acyl-carrier protein] + H+ -> NADP+ + (3R)-3-Hydroxyacyl-[acyl-carrier protein]  (cytoplasmic)
2. (3R)-3-Hydroxyacyl-[acyl-carrier protein] => trans-2,3-Dehydroacyl-[acyl-carrier protein] + H2O (R10208__cytop)
   (3R)-3-Hydroxyacyl-[acyl-carrier protein] -> trans-2,3-Dehydroacyl-[acyl-carrier protein] + H2O  (cytoplasmic)

pyridoxal 5'-phosphate biosynthesis II
1. D-Ribose 5-phosphate + D-Glyceraldehyde 3-phosphate + L-Glutamine => Pyridoxal phosphate + L-Glutamate + 3 H2O + Orthophosphate (R10089__cytop)
   D-Glyceraldehyde 3-phosphate + D-Ribose 5-phosphate + L-Glutamine -> Pyridoxal phosphate + Orthophosphate + 3 H2O + L-Glutamate  (cytoplasmic)

Ubiquinone and other terpenoid-quinone biosynthesis
1. L-Tyrosine + 2-Oxoglutarate <=> 3-(4-Hydroxyphenyl)pyruvate + L-Glutamate (R00734__cytop)
   2-Oxoglutarate + L-Tyrosine <-> 3-(4-Hydroxyphenyl)pyruvate + L-Glutamate  (cytoplasmic)

(aminomethyl)phosphonate degradation
1. H2O + Diphosphate => 2 Orthophosphate (R00004__cytop)
   Diphosphate + H2O -> 2 Orthophosphate  (cytoplasmic)

acetyl-CoA fermentation to butanoate II
1. 3-Hydroxybutanoyl-CoA + NADP+ <=> Acetoacetyl-CoA + NADPH + H+ (R05576__cytop)
   3-Hydroxybutanoyl-CoA + NADP+ <-> Acetoacetyl-CoA + NADPH + H+  (cytoplasmic)

pyruvate fermentation to acetate and lactate I
1. Pyruvate + CoA + NAD+ <=> Acetyl-CoA + CO2 + NADH + H+ (R00209__cytop)
   CoA + NAD+ + Pyruvate <-> CO2 + NADH + Acetyl-CoA + H+  (cytoplasmic)

sedoheptulose bisphosphate bypass
1. ATP + Sedoheptulose 7-phosphate <=> ADP + Sedoheptulose 1,7-bisphosphate (R01843__cytop)
   Sedoheptulose 7-phosphate + ATP <-> ADP + Sedoheptulose 1,7-bisphosphate  (cytoplasmic)

unsaturated, even numbered fatty acid beta-oxidation
1. Crotonoyl-CoA + H2O <=> 3-Hydroxybutanoyl-CoA (R05595__cytop)
   H2O + Crotonoyl-CoA <-> 3-Hydroxybutanoyl-CoA  (cytoplasmic)

superpathway of cytosolic glycolysis (plants), pyruvate dehydrogenase and TCA cycle
1. 2-Oxoglutarate + CoA + NAD+ <=> Succinyl-CoA + CO2 + NADH + H+ (R08549__cytop)
   CoA + NAD+ + 2-Oxoglutarate <-> Succinyl-CoA + CO2 + NADH + H+  (cytoplasmic)

itaconate degradation
1. GTP + Itaconate + CoA <=> GDP + Orthophosphate + Itaconyl-CoA (R02405__cytop)
   Itaconate + CoA + GTP <-> Orthophosphate + GDP + Itaconyl-CoA  (cytoplasmic)

superpathway of branched chain amino acid biosynthesis
1. (R)-2,3-Dihydroxy-3-methylbutanoate + NADP+ <=> (S)-2-Acetolactate + NADPH + H+ (R04439__cytop)
   NADP+ + (R)-2,3-Dihydroxy-3-methylbutanoate <-> NADPH + (S)-2-Acetolactate + H+  (cytoplasmic)

pentose phosphate pathway (oxidative branch) I
1. D-Glucose 6-phosphate + NADP+ <=> D-Glucono-1,5-lactone 6-phosphate + NADPH + H+ (R00835__cytop)
   NADP+ + D-Glucose 6-phosphate <-> D-Glucono-1,5-lactone 6-phosphate + NADPH + H+  (cytoplasmic)

cyclic 2,3-bisphosphoglycerate biosynthesis
1. 2-Phospho-D-glycerate + ATP <=> 2,3-Bisphospho-D-glycerate + ADP (R02664__perip)
   ATP + 2-Phospho-D-glycerate <-> ADP + 2,3-Bisphospho-D-glycerate  (periplasmic)
2. 2-Phospho-D-glycerate + ATP <=> 2,3-Bisphospho-D-glycerate + ADP (R02664__cytop)
   2-Phospho-D-glycerate + ATP <-> ADP + 2,3-Bisphospho-D-glycerate  (cytoplasmic)

Tryptophan metabolism
1. 2-Oxoadipate + CoA + NAD+ <=> Glutaryl-CoA + CO2 + NADH + H+ (R01933__cytop)
   CoA + 2-Oxoadipate + NAD+ <-> Glutaryl-CoA + CO2 + NADH + H+  (cytoplasmic)

Vitamin B6 metabolism
1. Pyridoxal phosphate + L-Glutamate + Orthophosphate + 3 H2O => D-Glyceraldehyde 3-phosphate + D-Ribulose 5-phosphate + L-Glutamine (R07456__cytop)
   Pyridoxal phosphate + Orthophosphate + 3 H2O + L-Glutamate -> D-Glyceraldehyde 3-phosphate + D-Ribulose 5-phosphate + L-Glutamine  (cytoplasmic)

Glyoxylate and dicarboxylate metabolism
1. Isocitrate <=> Succinate + Glyoxylate (R00479__cytop)
   Isocitrate <-> Glyoxylate + Succinate  (cytoplasmic)

superpathway of chorismate metabolism
1. GTP + H2O => 7,8-Dihydroneopterin 3'-triphosphate + Formate (R00424__cytop)
   GTP + H2O -> 7,8-Dihydroneopterin 3'-triphosphate + Formate  (cytoplasmic)

beta-alanine biosynthesis II
1. ATP + Propanoate + CoA => AMP + Diphosphate + Propanoyl-CoA (R00925__cytop)
   CoA + Propanoate + ATP -> Propanoyl-CoA + Diphosphate + AMP  (cytoplasmic)